One subsystem of AGORA2 Escherichia coli 201600 1, a genome-scale metabolic model of Escherichia coli 201600 1, version 2.01: 29 reactions and 56 genes.

1. ATP:D-allose 6-phosphotransferase
   D-Allose + ATP ⇌ ADP + D-Allose 6-phosphate + H+  (cytosol)
   Genes: WP_000291262.1

2. 2-O-alpha-mannosyl-6-phosphate-D-glycerate hydrolase
   H2O + 2(alpha-D-Mannosyl-6-phosphate)-D-glycerate ⇌ D-glycerate + D-Mannose 6-phosphate  (cytosol)
   Genes: WP_001459558.1

3. Mannose-6-Phosphate Isomerase, EC 5.3.1.8
   D-Mannose 6-phosphate ⇌ D-Fructose 6-phosphate  (cytosol)
   Genes: WP_001459787.1 or EC2016001_RS14240 or EC2016001_RS11510

4. ADP:D-fructose-6-phosphate 1-phosphotransferase
   ADP + D-Fructose 6-phosphate ⇌ AMP + D-Fructose 1,6-bisphosphate + H+  (cytosol)
   Genes: EC2016001_RS23395 or WP_000621646.1 or WP_001300603.1

5. mannitol-1-phosphate 5-dehydrogenase, EC 1.1.1.17
   D-Mannitol 1-phosphate + NAD+ ⇌ D-Fructose 6-phosphate + H+ + NADH  (cytosol)
   Genes: (WP_000645420.1 or WP_071586468.1 or WP_071524870.1 or WP_014640693.1_A or WP_071525581.1 or WP_071524900.1 or EC2016001_RS22530 or WP_014640693.1_B) or (WP_071524870.1 or WP_014640693.1_A or WP_000645420.1 or WP_071586468.1 or WP_014640693.1_B or WP_071524900.1 or EC2016001_RS22530 or WP_071525581.1)

6. sorbitol-6-phosphate dehydrogenase, EC 1.1.1.140
   NAD+ + D-Sorbitol 6-phosphate ⇌ D-Fructose 6-phosphate + H+ + NADH  (cytosol)
   Genes: (WP_001195441.1 or EC2016001_RS17710 or EC2016001_RS00105) or (EC2016001_RS00105 or EC2016001_RS17710 or WP_001195441.1)

7. Phosphomannomutase, EC 5.4.2.8
   D-Mannose 1-phosphate ⇌ D-Mannose 6-phosphate  (cytosol)
   Genes: EC2016001_RS14235

8. ATP:erythritol 4-phosphotransferase
   ATP + Erythritol ⇌ ADP + D-Erythritol 4-phosphate  (cytosol)
   Genes: WP_000136788.1 or EC2016001_RS24485

9. Fructose-2, 6-Bisphosphate 2-Phosphatase, EC 3.1.3.46
   beta-D-fructofuranose 2,6-bisphosphate(4-) + H2O → D-Fructose 6-phosphate + phosphate  (cytosol)
   Genes: EC2016001_RS04685

10. L-fucose isomerase, EC 5.3.1.25
   L-fucose ⇌ L-fuculose  (cytosol)
   Genes: EC2016001_RS18235 or WP_000724153.1

11. L-fuculokinase, EC 2.7.1.51
   ATP + L-fuculose → ADP + L-Fuculose 1-phosphate + H+  (cytosol)
   Genes: EC2016001_RS18240 or WP_001460026.1

12. L-fuculose 1-phosphate aldolase, EC 4.1.2.17
   L-Fuculose 1-phosphate ⇌ Dihydroxyacetone phosphate + (S)-lactaldehyde  (cytosol)
   Genes: EC2016001_RS18225 or EC2016001_RS19985

13. D-Fructose 1-Phosphate D-Glyceraldehyde-3-Phosphate-Lyase, EC 4.1.2.13
   D-Fructose 1-phosphate ⇌ Dihydroxyacetone phosphate + D-Glyceraldehyde  (cytosol)
   Genes: EC2016001_RS18910 or WP_000440781.1

14. Rhamnulose-1-phosphate aldolase, EC 4.1.2.19
   L-Rhamnulose 1-phosphate ⇌ Dihydroxyacetone phosphate + (S)-lactaldehyde  (cytosol)
   Genes: WP_001179745.1 or EC2016001_RS24240

15. Triokinase, EC 2.7.1.28
   ATP + D-Glyceraldehyde → ADP + Glyceraldehyde 3-phosphate + H+  (cytosol)
   Genes: EC2016001_RS04845 or WP_000706344.1

16. Fucokinase, EC 2.7.1.52
   ATP + L-fucose → ADP + L-Fucose 1-phosphate + H+  (cytosol)
   Genes: EC2016001_RS14890 or WP_000091263.1

17. Hexokinase (D-Mannose:ATP), EC 2.7.1.1, 2.7.1.7
   ATP + D-Mannose → ADP + H+ + D-Mannose 6-phosphate  (cytosol)

18. Mannose-1-Phosphate Guanylyltransferase (GDP), EC 2.7.7.22
   GDP + H+ + D-Mannose 1-phosphate → GDP-alpha-D-mannose(2-) + phosphate  (cytosol)
   Genes: EC2016001_RS14240 or EC2016001_RS14240

19. GDP-D-Mannose Dehydratase, EC 4.2.1.47
   GDP-alpha-D-mannose(2-) → GDP-4-dehydro-6-deoxy-alpha-D-mannose(2-) + H2O  (cytosol)
   Genes: EC2016001_RS14260 or WP_000048190.1

20. GDP-L-Fucose Synthase, EC 1.1.1.271
   GDP-4-dehydro-6-deoxy-alpha-D-mannose(2-) + H+ + NADPH → GDP-L-fucose(2-) + NADP+  (cytosol)
   Genes: EC2016001_RS14255

21. Alpha-galactosidase (EC 3.2.1.22)
   H2O + mannotriose (beta-1,4) ⇌ D-Galactose + Melibiose  (cytosol)
   Genes: EC2016001_RS00640

22. mannitol 1 phosphatase
   H2O + D-Mannitol 1-phosphate → D-Mannitol + phosphate  (cytosol)
   Genes: EC2016001_RS08010

23. L-rhamnose isomerase, EC 5.3.1.14
   L-Rhamnose ⇌ L-Rhamnulose  (cytosol)
   Genes: (WP_000211499.1 or EC2016001_RS24245) or (WP_000211499.1 or EC2016001_RS24245)

24. rhamnulokinase, EC 2.7.1.5
   ATP + L-Rhamnulose → ADP + H+ + L-Rhamnulose 1-phosphate  (cytosol)
   Genes: WP_000144111.1 or EC2016001_RS24250

25. salicylaldehyde:NAD+ oxidoreductase
   H2O + NAD+ + Salicylaldehyde ⇌ 2 H+ + NADH + Salicylic acid, o-Hydroxybenzoic acid  (cytosol)
   Genes: EC2016001_RS21590 or WP_000799956.1

26. L-sorbose 1-phosphate reductase, EC 1.1.1.-
   NADPH + L-Sorbose 1-phosphate ⇌ NADP+ + D-Sorbitol 6-phosphate  (cytosol)
   Genes: EC2016001_RS00080 or WP_000858547.1

27. xylose isomerase, EC 5.3.1.5
   D-glucose ⇌ D-Fructose  (cytosol)
   Genes: (WP_001149591.1 or EC2016001_RS22335 or WP_001460129.1) or (WP_000789986.1 or EC2016001_RS00130)

28. Hexokinase (D-Fructose:ATP), EC 2.7.1.1, 2.7.1.4
   ATP + D-Fructose → ADP + D-Fructose 6-phosphate + H+  (cytosol)

29. Ketohexokinase, EC 2.7.1.3
   ATP + D-Fructose → ADP + D-Fructose 1-phosphate + H+  (cytosol)
   Genes: EC2016001_RS24750

Subsystem: Fructose and mannose metabolism